A KEGG organism pathway
Organism: Kitasatospora sp. CMC57 (Prokaryotes > Bacteria > Actinomycetota > Kitasatospora)
Projected from a reference pathway through KEGG orthologs, so not all of it need apply to this organism.
Only part of this genome's gene assignments is listed here.

Reaction sequence 1 (genes listed for only part of it)
1. D-Galactose <=> alpha-D-Galactose (R10619, EC 5.1.3.3). Catalysed by aldose 1-epimerase: KCMC57_up53980.
2. alpha-D-Galactose => alpha-D-Galactose 1-phosphate. ATP + alpha-D-Galactose <=> ADP + alpha-D-Galactose 1-phosphate (R01092, EC 2.7.1.6). Catalysed by galactokinase: galK (KCMC57_up27200).
3. alpha-D-Galactose 1-phosphate + UDP-glucose <=> UDP-alpha-D-galactose + D-Glucose 1-phosphate. Reaction R00955.
4. UDP-alpha-D-galactose <=> UDP-glucose. Reaction R00291.

Further reactions
  D-Tagatose 6-phosphate <=> D-Tagatose 1,6-bisphosphate. D-Tagatose 6-phosphate + ATP <=> D-Tagatose 1,6-bisphosphate + ADP (R03236, EC 2.7.1.11). Catalysed by ATP-dependent phosphofructokinase / diphosphate-dependent phosphofructokinase: KCMC57_up56550.
  D-Galactose <=> D-Tagatose (R13545, EC 5.3.1.4). Catalysed by L-arabinose isomerase: araA (KCMC57_up02340).
  alpha-D-Glucose <=> alpha-D-Glucose 6-phosphate. ATP + alpha-D-Glucose <=> ADP + alpha-D-Glucose 6-phosphate (R01786, EC 2.7.1.2). Catalysed by glucokinase: KCMC57_up15080.
  Galactan => D-Galactose. Galactan + H2O <=> D-Galactose + Galactan (R01105, EC 3.2.1.23). Catalysed by beta-galactosidase: KCMC57_up10520, KCMC57_up18500, KCMC57_up28610.
  alpha-D-Galactosyl-(1->3)-1D-myo-inositol <=> D-Galactose + myo-Inositol. alpha-D-Galactosyl-(1->3)-1D-myo-inositol + H2O <=> myo-Inositol + D-Galactose (R01194, EC 3.2.1.22). Catalysed by alpha-galactosidase: KCMC57_up29150.
  Raffinose => Sucrose. Raffinose + H2O <=> D-Galactose + Sucrose (R01103, EC 3.2.1.22). Catalysed by alpha-galactosidase: KCMC57_up29150.
  Melibiose => D-Galactose + D-Glucose. Melibiose + H2O <=> D-Galactose + D-Glucose (R01101, EC 3.2.1.22). Catalysed by alpha-galactosidase: KCMC57_up29150.
  Stachyose => D-Galactose + Raffinose. Stachyose + H2O <=> Raffinose + D-Galactose (R03634, EC 3.2.1.22). Catalysed by alpha-galactosidase: KCMC57_up29150.
  D-Gal alpha 1->6D-Gal alpha 1->6D-Glucose => Melibiose + D-Galactose. D-Gal alpha 1->6D-Gal alpha 1->6D-Glucose + H2O <=> D-Galactose + Melibiose (R05549, EC 3.2.1.22). Catalysed by alpha-galactosidase: KCMC57_up29150.
  D-Glucose 1-phosphate <=> UDP-glucose. UTP + D-Glucose 1-phosphate <=> Diphosphate + UDP-glucose (R00289, EC 2.7.7.9). Catalysed by UTP--glucose-1-phosphate uridylyltransferase: galU (KCMC57_up27730).
  D-Glucose 1-phosphate <=> alpha-D-Glucose 6-phosphate (R00959, EC 5.4.2.2). Catalysed by phosphoglucomutase: pgm (KCMC57_up02150).
  3-beta-D-Galactosyl-sn-glycerol <=> Glycerol + D-Galactose. 3-beta-D-Galactosyl-sn-glycerol + H2O <=> D-Galactose + Glycerol (R01104, EC 3.2.1.22). Catalysed by alpha-galactosidase: KCMC57_up29150.
  Epimelibiose <=> D-Mannose + D-Galactose. Epimelibiose + H2O <=> D-Mannose + D-Galactose (R01329, EC 3.2.1.22). Catalysed by alpha-galactosidase: KCMC57_up29150.
  Melibiitol <=> D-Sorbitol + D-Galactose. Melibiitol + H2O <=> D-Sorbitol + D-Galactose (R02926, EC 3.2.1.22). Catalysed by alpha-galactosidase: KCMC57_up29150.

The pathway described above: Galactose metabolism - Kitasatospora sp. CMC57
KEGG pathway kic00052
Class: Metabolism > Carbohydrate metabolism

Modules complete in this genome
  Galactose degradation, Leloir pathway, galactose => alpha-D-glucose-1P (M00632)
  UDP-Gal biosynthesis, Gal => UDP-Gal (M00554)
